OptFlux repository model recon2: Glutamate metabolism
Organism: an organism that the file does not name
1 reaction.

reaction | equation | compartment | EC | gene rule | PMID
4-Aminobutyraldehyde:NAD+ oxidoreductase Urea cycle and metabolism of amino groups EC:1.2.1.3 | H2O + Nicotinamide adenine dinucleotide phosphate + 4-ammoniobutanal ⇌ 4-Aminobutanoate + Nicotinamide adenine dinucleotide phosphate - reduced + 2 proton | mitochondrion | - | - | -